I46 (AGStecher/OMM12-Resource): inosine-5'-phosphate biosynthesis II
Organism: [Clostridium] innocuum
5 reactions and 3 genes.

reaction | equation | compartment | EC | gene rule | PMID
rxn00800_c0: N6-(1,2-dicarboxyethyl)AMP AMP-lyase (fumarate-forming) | Adenylosuccinate <=> AMP + Fumarate | cytosol | 4.3.2.2 | QQR26438_1 | -
rxn03136_c0: 1-(5'-Phosphoribosyl)-5-amino-4-(N-succinocarboxamide)-imidazole AMP-lyase | SAICAR <=> H+ + Fumarate + AICAR | cytosol | 4.3.2.2 | QQR26438_1 | -
rxn03137_c0: 10-Formyltetrahydrofolate:5'-phosphoribosyl-5-amino-4-imidazolecarboxamide formyltransferase | 10-Formyltetrahydrofolate + AICAR <=> Tetrahydrofolate + FAICAR | cytosol | 2.1.2.3 | QQR24486_1 | -
rxn00832_c0: IMP 1,2-hydrolase (decyclizing) | H2O + IMP <=> FAICAR | cytosol | 3.5.4.10 | QQR24486_1 | -
rxn03147_c0: 1-(5-Phosphoribosyl)-5-amino-4-carboxyimidazole:L-aspartate ligase (ADP-forming) | ATP + L-Aspartate + 5'-Phosphoribosyl-4-carboxy-5-aminoimidazole => Phosphate + H+ + ADP + SAICAR | cytosol | 6.3.2.6 | QQR26437_1 | -

Genes: QQR26438_1, QQR24486_1, QQR26437_1